icosapentaenoate biosynthesis III (8-desaturase, mammals) in an organism or community that the file does not name
Subsystem of C_acetobutylicum (DriesClose/Validation-PaRMMoSaHN), a genome-scale metabolic model of an organism or community that the file does not name. It holds 33 reactions.

1. Butanoate:CoA ligase (AMP-forming), EC 6.2.1.3
   ATP + CoA + Butyrate → PPi + H+ + AMP + Butyryl-CoA  (cytosol)
   KEGG R01176; MetaNetX MNXR106852

2. Palmitate:CoA ligase (AMP-forming), EC 6.2.1.3
   ATP + CoA + Palmitate → PPi + H+ + AMP + Palmitoyl-CoA  (cytosol)
   KEGG R01280; MetaNetX MNXR99153

3. FACOAL140(ISO), EC 6.2.1.3
   ATP + CoA + fa1 → PPi + AMP + fa1coa  (cytosol)

4. FACOAL150(anteiso), EC 6.2.1.3
   ATP + CoA + fa4 → PPi + AMP + fa4coa  (cytosol)

5. FACOAL150(ISO), EC 6.2.1.3
   ATP + CoA + fa3 → PPi + AMP + fa3coa  (cytosol)

6. FACOAL160(ISO), EC 6.2.1.3
   ATP + CoA + fa6 → PPi + AMP + fa6coa  (cytosol)

7. FACOAL170(anteiso), EC 6.2.1.3
   ATP + CoA + fa12 → PPi + AMP + fa12coa  (cytosol)

8. FACOAL170(ISO), EC 6.2.1.3
   ATP + CoA + fa11 → PPi + AMP + fa11coa  (cytosol)

9. acyl-coenzyme A ligase, EC 6.2.1.3
   ATP + CoA + Myristic acid → PPi + H+ + AMP + Myristoyl-CoA  (cytosol)

10. fatty-acid-CoA ligase (decanoate transport via vectoral Co-A coupling), EC 6.2.1.3
   ATP [cytosol] + CoA [cytosol] + H+ [extracellular space] + Decanoate [extracellular space] → PPi [cytosol] + 2 H+ [cytosol] + AMP [cytosol] + Decanoyl-CoA [cytosol]

11. fatty-acid-CoA ligase (dodecanoate transport via vectoral Co-A coupling), EC 6.2.1.3
   ATP [cytosol] + CoA [cytosol] + H+ [extracellular space] + ddca [extracellular space] → PPi [cytosol] + 2 H+ [cytosol] + AMP [cytosol] + Lauroyl-CoA [cytosol]

12. fatty-acid-CoA ligase (tetradecanoate transport via vectoral Co-A coupling), EC 6.2.1.3
   ATP [cytosol] + CoA [cytosol] + H+ [extracellular space] + Myristic acid [extracellular space] → PPi [cytosol] + 2 H+ [cytosol] + AMP [cytosol] + Myristoyl-CoA [cytosol]

13. fatty-acid-CoA ligase (tetradecenoate transport via vectoral Co-A coupling), EC 6.2.1.3
   ATP [cytosol] + CoA [cytosol] + H+ [extracellular space] + tetradecenoate [extracellular space] → PPi [cytosol] + H+ [cytosol] + AMP [cytosol] + Tetradecenoyl-CoA [cytosol]

14. fatty-acid-CoA ligase (hexadecanoate transport via vectoral Co-A coupling), EC 6.2.1.3
   ATP [cytosol] + CoA [cytosol] + H+ [extracellular space] + Palmitate [extracellular space] → PPi [cytosol] + 2 H+ [cytosol] + AMP [cytosol] + Palmitoyl-CoA [cytosol]

15. fatty-acid-CoA ligase (hexadecenoate transport via vectoral Co-A coupling), EC 6.2.1.3
   ATP [cytosol] + CoA [cytosol] + H+ [extracellular space] + hexadecenoate [extracellular space] → PPi [cytosol] + H+ [cytosol] + AMP [cytosol] + Hexadecenoyl-CoA [cytosol]

16. fatty-acid-CoA ligase (octadecanoate transport via vectoral Co-A coupling), EC 6.2.1.3
   ATP [cytosol] + CoA [cytosol] + H+ [extracellular space] + ocdca [extracellular space] → PPi [cytosol] + 2 H+ [cytosol] + AMP [cytosol] + strcoa [cytosol]

17. fatty-acid-CoA ligase (octadecenoate transport via vectoral Co-A coupling), EC 6.2.1.3
   ATP [cytosol] + CoA [cytosol] + H+ [extracellular space] + octadecenoate [extracellular space] → PPi [cytosol] + H+ [cytosol] + AMP [cytosol] + Octadecenoyl-CoA [cytosol]

18. fatty-acid-CoA ligase (hexanoate transport via vectoral Co-A coupling), EC 6.2.1.3
   ATP [cytosol] + CoA [cytosol] + H+ [extracellular space] + Hexanoate [extracellular space] → PPi [cytosol] + 2 H+ [cytosol] + AMP [cytosol] + Hexanoyl-CoA [cytosol]

19. fatty-acid-CoA ligase (octanoate transport via vectoral Co-A coupling), EC 6.2.1.3
   ATP [cytosol] + CoA [cytosol] + H+ [extracellular space] + octanoate [extracellular space] → PPi [cytosol] + 2 H+ [cytosol] + AMP [cytosol] + Octanoyl-CoA [cytosol]

20. octanoyl-CoA ligase, EC 6.2.1.3
   ATP + CoA + octanoate → PPi + H+ + AMP + Octanoyl-CoA  (cytosol)
   MetaNetX MNXR99205

21. fatty-acid--CoA ligase (octadecynoate), EC 6.2.1.3
   ATP + CoA + octadecynoate → PPi + AMP + Octadecynoyl-CoA  (cytosol)

22. acyl-coenzyme A ligase, EC 6.2.1.3
   ATP + CoA + ocdca → PPi + H+ + AMP + strcoa  (cytosol)
   MetaNetX MNXR99164

23. acyl-coenzyme A ligase, EC 6.2.1.3
   ATP + CoA + ddca → PPi + H+ + AMP + Lauroyl-CoA  (cytosol)
   MetaNetX MNXR120051

24. fatty-acid--CoA ligase (decanoate), peroxisomal, EC 6.2.1.3
   ATP + CoA + Decanoate → PPi + H+ + AMP + Decanoyl-CoA  (cytosol)
   MetaNetX MNXR118203

25. fatty-acid--CoA ligase (Iso-C16:1), EC 6.2.1.3
   ATP + CoA + Fatty acid (Iso-C16:1) ⇌ PPi + H+ + AMP + Iso-C16:1 CoA  (cytosol)

26. fatty-acid--CoA ligase (anteiso-C17:1), EC 6.2.1.3
   ATP + CoA + Fatty acid (Anteiso-C17:1) ⇌ PPi + H+ + AMP + Anteiso-C17:1 CoA  (cytosol)

27. fatty-acid--CoA ligase (Iso-C17:1), EC 6.2.1.3
   ATP + CoA + Fatty acid (Iso-C17:1) ⇌ PPi + H+ + AMP + Iso-C17:1 CoA  (cytosol)

28. fatty-acid--CoA ligase (Iso-C14:0), EC 6.2.1.3
   ATP + CoA + fa1 → PPi + AMP + Iso-C14:0 CoA  (cytosol)

29. fatty-acid--CoA ligase (anteiso-C15:0), EC 6.2.1.3
   ATP + CoA + fa4 → PPi + AMP + Anteiso-C15:0 CoA  (cytosol)

30. fatty-acid--CoA ligase (Iso-C15:0), EC 6.2.1.3
   ATP + CoA + fa3 → PPi + AMP + Iso-C15:0 CoA  (cytosol)

31. fatty-acid--CoA ligase (Iso-C16:0), EC 6.2.1.3
   ATP + CoA + fa6 → PPi + AMP + Iso-C16:0 CoA  (cytosol)

32. fatty-acid--CoA ligase (Iso-C17:0), EC 6.2.1.3
   ATP + CoA + fa11 → PPi + AMP + Iso-C17:0 CoA  (cytosol)

33. acyl coa transferase (c18:1(c9)), EC 6.2.1.3
   ATP + CoA + Oleate → PPi + H+ + AMP + cis-octadec-9-enoyl-coa  (cytosol)
   MetaNetX MNXR122919